One subsystem of Generated by homology with MetaCyc database (JunGeng/Microbiota-D3), a genome-scale metabolic model of Fusobacterium mortiferum ATCC 9817: 4 reactions and 6 genes.

1. cysteine desulfurase;L-cysteine:[protein cysteine] sulfurtransferase
   L-cysteine + -Cys- => L-alanine + C15812  (system)
   Genes: nifS [WP_005885183.1]

2. 1-deoxy-D-xylulose-5-phosphate synthase;1-deoxy-D-xylulose 5-phosphate synthase;1-deoxyxylulose-5-phosphate synthase, EC 2.2.1.7
   D-glyceraldehyde 3-phosphate + H+ + pyruvate => CO2 + 1-deoxy-D-xylulose 5-phosphate  (system)
   Genes: C4N19_RS03755 [WP_005883292.1] or dxs [WP_005883660.1] or C4N19_RS05800 [WP_005883977.1]

3. thiazole synthase;1-deoxy-D-xylulose 5-phosphate:thiol sulfurtransferase, EC 2.8.1.10
   2-iminoacetate + 1-deoxy-D-xylulose 5-phosphate + C-terminal Gly-NH-CH(2)-C(O)SH residue => 2-[(2R,5Z)-2-carboxy-4-methylthiazol-5(2H)-ylidene]ethyl phosphate + C-terminal Gly-Gly residue + 2 H2O  (system)
   Genes: C4N19_RS10310 [WP_005887458.1]
   Evidence: PMID 14567704

4. 2-iminoacetate synthase, EC 4.1.99.19
   NADPH + S-Adenosyl-L-methionine + L-tyrosine => 5'-deoxyadenosine + 4-methylphenol + 2-iminoacetate + L-methionine + NADP+ + H+  (system)
   Genes: thiH [WP_005887460.1]
   Evidence: PMID 17403671

Genes: nifS, C4N19_RS03755, dxs, C4N19_RS05800, C4N19_RS10310, thiH

Subsystem: thiazole biosynthesis I (facultative anaerobic bacteria)